Purine metabolism - Streptococcus pyogenes A20 (serotype M1)
KEGG pathway spya00230
Organism: Streptococcus pyogenes A20 (serotype M1) (Prokaryotes > Bacteria > Bacilli > Streptococcus)
Projected from a reference pathway through KEGG orthologs, so not all of it need apply to this organism.
Class: Metabolism > Nucleotide metabolism

De novo purine biosynthesis, PRPP + glutamine => IMP (module M00048, complete in this genome)
Step 1: 5-Phospho-alpha-D-ribose 1-diphosphate + L-Glutamine => 5-Phosphoribosylamine. 5-Phosphoribosylamine + Diphosphate + L-Glutamate <=> L-Glutamine + 5-Phospho-alpha-D-ribose 1-diphosphate + H2O (R01072, EC 2.4.2.14). Catalysed by amidophosphoribosyltransferase: purF (A20_0057).
Step 2: 5-Phosphoribosylamine => 5'-Phosphoribosylglycinamide. ATP + 5-Phosphoribosylamine + Glycine <=> ADP + Orthophosphate + 5'-Phosphoribosylglycinamide (R04144, EC 6.3.4.13). Catalysed by phosphoribosylamine---glycine ligase: purD (A20_0062).
Step 3: 5'-Phosphoribosylglycinamide => 5'-Phosphoribosyl-N-formylglycinamide. 10-Formyltetrahydrofolate + 5'-Phosphoribosylglycinamide <=> Tetrahydrofolate + 5'-Phosphoribosyl-N-formylglycinamide (R04325, EC 2.1.2.2). Catalysed by phosphoribosylglycinamide formyltransferase 1: purN (A20_0059).
Step 4: 5'-Phosphoribosyl-N-formylglycinamide => 2-(Formamido)-N1-(5'-phosphoribosyl)acetamidine. ATP + 5'-Phosphoribosyl-N-formylglycinamide + L-Glutamine + H2O <=> ADP + Orthophosphate + 2-(Formamido)-N1-(5'-phosphoribosyl)acetamidine + L-Glutamate (R04463, EC 6.3.5.3). Catalysed by phosphoribosylformylglycinamidine synthase: purL (A20_0056).
Step 5: 2-(Formamido)-N1-(5'-phosphoribosyl)acetamidine => Aminoimidazole ribotide. ATP + 2-(Formamido)-N1-(5'-phosphoribosyl)acetamidine <=> ADP + Orthophosphate + Aminoimidazole ribotide (R04208, EC 6.3.3.1). Catalysed by phosphoribosylformylglycinamidine cyclo-ligase: purM (A20_0058).
Step 6: Aminoimidazole ribotide => 5-Carboxyamino-1-(5-phospho-D-ribosyl)imidazole. ATP + Aminoimidazole ribotide + HCO3- <=> ADP + Orthophosphate + 5-Carboxyamino-1-(5-phospho-D-ribosyl)imidazole (R07404, EC 6.3.4.18). Catalysed by 5-(carboxyamino)imidazole ribonucleotide synthase: purK (A20_0064).
Step 7: 5-Carboxyamino-1-(5-phospho-D-ribosyl)imidazole <=> 1-(5-Phospho-D-ribosyl)-5-amino-4-imidazolecarboxylate (R07405, EC 5.4.99.18). Catalysed by 5-(carboxyamino)imidazole ribonucleotide mutase: purE (A20_0063).
Step 8: 1-(5-Phospho-D-ribosyl)-5-amino-4-imidazolecarboxylate <=> 1-(5'-Phosphoribosyl)-5-amino-4-(N-succinocarboxamide)-imidazole. ATP + 1-(5-Phospho-D-ribosyl)-5-amino-4-imidazolecarboxylate + L-Aspartate <=> ADP + Orthophosphate + 1-(5'-Phosphoribosyl)-5-amino-4-(N-succinocarboxamide)-imidazole (R04591, EC 6.3.2.6). Catalysed by phosphoribosylaminoimidazole-succinocarboxamide synthase: purC (A20_0055).
Step 9: 1-(5'-Phosphoribosyl)-5-amino-4-(N-succinocarboxamide)-imidazole <=> 1-(5'-Phosphoribosyl)-5-amino-4-imidazolecarboxamide. 1-(5'-Phosphoribosyl)-5-amino-4-(N-succinocarboxamide)-imidazole <=> Fumarate + 1-(5'-Phosphoribosyl)-5-amino-4-imidazolecarboxamide (R04559, EC 4.3.2.2). Catalysed by adenylosuccinate lyase: purB (A20_0066).
Step 10: 1-(5'-Phosphoribosyl)-5-amino-4-imidazolecarboxamide => 1-(5'-Phosphoribosyl)-5-formamido-4-imidazolecarboxamide. 10-Formyltetrahydrofolate + 1-(5'-Phosphoribosyl)-5-amino-4-imidazolecarboxamide <=> Tetrahydrofolate + 1-(5'-Phosphoribosyl)-5-formamido-4-imidazolecarboxamide (R04560, EC 2.1.2.3). Catalysed by phosphoribosylaminoimidazolecarboxamide formyltransferase / IMP cyclohydrolase: purH (A20_0060).
Step 11: 1-(5'-Phosphoribosyl)-5-formamido-4-imidazolecarboxamide <=> IMP. IMP + H2O <=> 1-(5'-Phosphoribosyl)-5-formamido-4-imidazolecarboxamide (R01127, EC 3.5.4.10). Catalysed by phosphoribosylaminoimidazolecarboxamide formyltransferase / IMP cyclohydrolase: purH.

Guanine ribonucleotide biosynthesis, IMP => GDP,GTP (module M00050, partly present)
Step 1: IMP => Xanthosine 5'-phosphate. IMP + NAD+ + H2O <=> Xanthosine 5'-phosphate + NADH + H+ (R01130, EC 1.1.1.205). Catalysed by IMP dehydrogenase: guaB (A20_1901c).
Step 2: Xanthosine 5'-phosphate => GMP. ATP + Xanthosine 5'-phosphate + Ammonia <=> AMP + Diphosphate + GMP (R01230, EC 6.3.5.2). Catalysed by GMP synthase (glutamine-hydrolysing): guaA (A20_0955). Alternatively: ATP + Xanthosine 5'-phosphate + L-Glutamine + H2O <=> AMP + Diphosphate + GMP + L-Glutamate (R01231, EC 6.3.5.2). Catalysed by GMP synthase (glutamine-hydrolysing): guaA.
Step 3: GMP <=> GDP. ATP + GMP <=> ADP + GDP (R00332, EC 2.7.4.8). Catalysed by guanylate kinase: gmk (A20_1384c).
Step 4: GDP <=> GTP. Reaction R00330. No gene is listed for this step.

Adenine ribonucleotide biosynthesis, IMP => ADP,ATP (module M00049, partly present)
Step 1: IMP => N6-(1,2-Dicarboxyethyl)-AMP. GTP + IMP + L-Aspartate <=> GDP + Orthophosphate + N6-(1,2-Dicarboxyethyl)-AMP (R01135, EC 6.3.4.4). Catalysed by adenylosuccinate synthase: purA (A20_0186).
Step 2: N6-(1,2-Dicarboxyethyl)-AMP => AMP. N6-(1,2-Dicarboxyethyl)-AMP <=> Fumarate + AMP (R01083, EC 4.3.2.2). Catalysed by adenylosuccinate lyase: purB.
Step 3: AMP <=> ADP. ATP + AMP <=> 2 ADP (R00127, EC 2.7.4.3). Catalysed by adenylate kinase: adk (A20_0097).
Step 4: ADP <=> ATP. Reaction R00331. No gene is listed for this step.

Guanine ribonucleotide degradation, GMP => Urate (module M00959, partly present)
Step 1: GMP => Guanosine. GMP + H2O <=> Guanosine + Orthophosphate (R01227, EC 3.1.3.5). Catalysed by 5'-nucleotidase: A20_0719c.
Step 2: Guanosine <=> Guanine. Guanosine + Orthophosphate <=> Guanine + alpha-D-Ribose 1-phosphate (R02147, EC 2.4.2.1). Catalysed by purine-nucleoside phosphorylase: punA (A20_0739); purine-nucleoside phosphorylase: deoD (A20_0740).
Step 3: Guanine => Xanthine. Reaction R01676. No gene is listed for this step.
Step 4: Xanthine => Urate. Reaction R02103 or R02107. No gene is listed for this step.

Further reactions
* IMP => Inosine. IMP + H2O <=> Inosine + Orthophosphate (R01126, EC 3.1.3.5). Catalysed by 5'-nucleotidase: A20_0719c.
* AMP => Adenosine. AMP + H2O <=> Adenosine + Orthophosphate (R00183, EC 3.1.3.5). Catalysed by 5'-nucleotidase: A20_0719c.
* Inosine <=> Hypoxanthine. Inosine + Orthophosphate <=> Hypoxanthine + alpha-D-Ribose 1-phosphate (R01863, EC 2.4.2.1). Catalysed by purine-nucleoside phosphorylase: punA; purine-nucleoside phosphorylase: deoD.
* D-Ribose 5-phosphate => 5-Phospho-alpha-D-ribose 1-diphosphate. ATP + D-Ribose 5-phosphate <=> AMP + 5-Phospho-alpha-D-ribose 1-diphosphate (R01049, EC 2.7.6.1). Catalysed by ribose-phosphate pyrophosphokinase: prs (A20_0051), prs2 (A20_0884c).
* 1-(5'-Phosphoribosyl)-5-amino-4-imidazolecarboxamide <=> 5-Amino-4-imidazolecarboxyamide. 1-(5'-Phosphoribosyl)-5-amino-4-imidazolecarboxamide + Diphosphate <=> 5-Amino-4-imidazolecarboxyamide + 5-Phospho-alpha-D-ribose 1-diphosphate (R04378, EC 2.4.2.7). Catalysed by adenine phosphoribosyltransferase: apt (A20_0772).
* Hypoxanthine => IMP. IMP + Diphosphate <=> Hypoxanthine + 5-Phospho-alpha-D-ribose 1-diphosphate (R01132, EC 2.4.2.8). Catalysed by hypoxanthine phosphoribosyltransferase: hpt (A20_0013).
* Adenine <=> Deoxyadenosine. Deoxyadenosine + Orthophosphate <=> Adenine + 2-Deoxy-D-ribose 1-phosphate (R02557, EC 2.4.2.1). Catalysed by purine-nucleoside phosphorylase: punA; purine-nucleoside phosphorylase: deoD.
* dAMP <=> dADP. ATP + dAMP <=> ADP + dADP (R01547, EC 2.7.4.3). Catalysed by adenylate kinase: adk.
* dAMP <=> Deoxyadenosine. dAMP + H2O <=> Deoxyadenosine + Orthophosphate (R02088, EC 3.1.3.5). Catalysed by 5'-nucleotidase: A20_0719c.
* Deoxyinosine <=> Hypoxanthine. Deoxyinosine + Orthophosphate <=> Hypoxanthine + 2-Deoxy-D-ribose 1-phosphate (R02748, EC 2.4.2.1). Catalysed by purine-nucleoside phosphorylase: punA; purine-nucleoside phosphorylase: deoD.
* AMP <=> Adenine. AMP + Diphosphate <=> Adenine + 5-Phospho-alpha-D-ribose 1-diphosphate (R00190, EC 2.4.2.7). Catalysed by adenine phosphoribosyltransferase: apt.
* Adenosine <=> Adenine. Adenosine + Orthophosphate <=> Adenine + alpha-D-Ribose 1-phosphate (R01561, EC 2.4.2.1). Catalysed by purine-nucleoside phosphorylase: punA; purine-nucleoside phosphorylase: deoD.
* Xanthine => Xanthosine 5'-phosphate. Xanthosine 5'-phosphate + Diphosphate <=> Xanthine + 5-Phospho-alpha-D-ribose 1-diphosphate (R02142, EC 2.4.2.22, 2.4.2.8). Catalysed by hypoxanthine phosphoribosyltransferase: hpt; xanthine phosphoribosyltransferase: xpt (A20_0896).
* Xanthosine 5'-phosphate => Xanthosine. Xanthosine 5'-phosphate + H2O <=> Xanthosine + Orthophosphate (R02719, EC 3.1.3.5). Catalysed by 5'-nucleotidase: A20_0719c.
* Xanthosine <=> Xanthine. Xanthosine + Orthophosphate <=> Xanthine + alpha-D-Ribose 1-phosphate (R02297, EC 2.4.2.1). Catalysed by purine-nucleoside phosphorylase: punA; purine-nucleoside phosphorylase: deoD.
* Carbamoyl phosphate => HCO3- + Ammonia. ATP + Ammonia + HCO3- <=> ADP + Carbamoyl phosphate + H2O (R00150, EC 2.7.2.2). Catalysed by carbamate kinase: arcC (A20_1303c).
* ADP => dADP. dADP + Thioredoxin disulfide + H2O <=> Thioredoxin + ADP (R02017, EC 1.17.4.1). Catalysed by ribonucleoside-diphosphate reductase alpha chain: nrdE (A20_0401), nrdE1 (A20_1157); ribonucleoside-diphosphate reductase beta chain: nrdF (A20_0399), nrdF (A20_1158).
* ATP => dATP. ATP + Formate <=> dATP + CO2 + H2O (R11634, EC 1.1.98.6). Catalysed by ribonucleoside-triphosphate reductase (formate): nrdD (A20_1838c).
* GMP => IMP. IMP + Ammonia + NADP+ <=> GMP + NADPH + H+ (R01134, EC 1.7.1.7). Catalysed by GMP reductase: guaC (A20_0895).
* Guanine => GMP. GMP + Diphosphate <=> Guanine + 5-Phospho-alpha-D-ribose 1-diphosphate (R01229, EC 2.4.2.22, 2.4.2.8). Catalysed by hypoxanthine phosphoribosyltransferase: hpt; xanthine phosphoribosyltransferase: xpt.
* GDP => dGDP. dGDP + Thioredoxin disulfide + H2O <=> GDP + Thioredoxin (R02019, EC 1.17.4.1). Catalysed by ribonucleoside-diphosphate reductase alpha chain: nrdE, nrdE1; ribonucleoside-diphosphate reductase beta chain: nrdF.
* dGTP => dGMP. dGTP + H2O <=> dGMP + Diphosphate (R01855, EC 3.6.1.-). Catalysed by XTP/dITP diphosphohydrolase: rdgB (A20_0352).
* dGMP <=> Deoxyguanosine. dGMP + H2O <=> Deoxyguanosine + Orthophosphate (R01968, EC 3.1.3.5). Catalysed by 5'-nucleotidase: A20_0719c.
* dGMP <=> dGDP. ATP + dGMP <=> ADP + dGDP (R02090, EC 2.7.4.8). Catalysed by guanylate kinase: gmk.
* N6-Succino-2-amino-2'-deoxyadenylate => dZMP. N6-Succino-2-amino-2'-deoxyadenylate <=> dZMP + Fumarate (R12851, EC 4.3.2.2). Catalysed by adenylosuccinate lyase: purB.
* dZMP => dZDP. dZMP + ATP <=> dZDP + ADP (R12852, EC 2.7.4.8). Catalysed by guanylate kinase: gmk.
* Deoxyguanosine <=> Guanine. Deoxyguanosine + Orthophosphate <=> Guanine + 2-Deoxy-D-ribose 1-phosphate (R01969, EC 2.4.2.1). Catalysed by purine-nucleoside phosphorylase: punA; purine-nucleoside phosphorylase: deoD.
* GTP => Guanosine 3'-diphosphate 5'-triphosphate. ATP + GTP <=> AMP + Guanosine 3'-diphosphate 5'-triphosphate (R00429, EC 2.7.6.5). Catalysed by GTP diphosphokinase / guanosine-3',5'-bis(diphosphate) 3'-diphosphatase: relA (A20_1733c); GTP pyrophosphokinase: A20_0720, A20_0886.
* Guanosine 3',5'-bis(diphosphate) <=> GDP. Guanosine 3',5'-bis(diphosphate) + H2O <=> GDP + Diphosphate (R00336, EC 3.1.7.2). Catalysed by GTP diphosphokinase / guanosine-3',5'-bis(diphosphate) 3'-diphosphatase: relA.
* GTP => dGTP. GTP + Formate <=> dGTP + CO2 + H2O (R11633, EC 1.1.98.6). Catalysed by ribonucleoside-triphosphate reductase (formate): nrdD.
* ITP => IMP. ITP + H2O <=> IMP + Diphosphate (R00720, EC 3.6.1.66). Catalysed by XTP/dITP diphosphohydrolase: rdgB.
* ADP-ribose => D-Ribose 5-phosphate. ADP-ribose + H2O <=> AMP + D-Ribose 5-phosphate (R01054, EC 3.6.1.13, 3.6.1.-). Catalysed by ADP-ribose diphosphatase: nudF (A20_0416).
* alpha-D-Ribose 1-phosphate <=> D-Ribose 5-phosphate (R01057, EC 5.4.2.2, 5.4.2.7). Catalysed by phosphoglucomutase: pgmA (A20_0974), pgm (A20_1269c); phosphopentomutase: deoB (A20_0737).
* XTP => Xanthosine 5'-phosphate. XTP + H2O <=> Xanthosine 5'-phosphate + Diphosphate (R02720, EC 3.6.1.66). Catalysed by XTP/dITP diphosphohydrolase: rdgB.
* dITP => 2'-Deoxyinosine 5'-phosphate. dITP + H2O <=> 2'-Deoxyinosine 5'-phosphate + Diphosphate (R03531, EC 3.6.1.66). Catalysed by XTP/dITP diphosphohydrolase: rdgB.

Modules complete in this genome
* De novo purine biosynthesis, PRPP + glutamine => IMP (M00048)
* PRPP biosynthesis, ribose-5P => PRPP (M00005)
